One subsystem of 851.301 (emmamglass/Bacterial_Pathogens_GENRE_Database), a genome-scale metabolic model of Fusobacterium nucleatum: 7 reactions and 8 genes.
The model file names no subsystems; reactions are grouped by the subsystem or pathway that their identifiers have in BiGG, VMH, KEGG or MetaCyc, so a group may be only a fragment of its pathway.
Identifiers like fhw:RN87_06105 are KEGG genes, often of other species, which seem to stand in for this genome's matching genes.

- Formamide + L-Glutamate -> N-Formimino-L-glutamate + H2O in the cytosol. N-Formimino-L-glutamate formiminohydrolase (EC 3.5.3.8), encoded by fhw:RN87_06105.
- 5-Formiminotetrahydrofolate + L-Glutamate <-> Tetrahydrofolate + N-Formimino-L-glutamate in the cytosol. 5-Formiminotetrahydrofolate:L-glutamate N-formiminotransferase (EC 2.1.2.5), encoded by acf:AciM339_1462 or fpei:C4N17_03035.
- L-histidinol-phosphate + H2O -> L-Histidinol + Phosphate in the cytosol. HISTIDPHOS-RXN (EC 3.1.3.15), encoded by fhw:RN87_05210.
- Imidazole acetaldehyde + H2O + NAD <-> 4-Imidazoleacetate + NADH + 2 H+ in the cytosol. Imidazole acetaldehyde:NAD+ oxidoreductase (EC 1.2.1.3), encoded by fhw:RN87_05310.
- L-Histidine -> Urocanate + NH3 in the cytosol. L-Histidine Ammonia-Lyase (Urocanate-Forming) (EC 4.3.1.3), encoded by fhw:RN87_07215.
- 4-Imidazolone-5-propanoate <-> H2O + Urocanate in the cytosol. 4,5-Dihydro-4-oxo-5-imidazolepropanoate hydro-lyase (EC 4.2.1.49), encoded by fpd:CTM68_02080.
- H2O + 4-Imidazolone-5-propanoate -> N-Formimino-L-glutamate in the cytosol. 4-imidazolone-5-propanoate amidohydrolase (EC 3.5.2.7), encoded by fpei:C4N17_03030.

Genes: fhw:RN87_06105, fhw:RN87_05210, fhw:RN87_05310, acf:AciM339_1462, fpei:C4N17_03035, fhw:RN87_07215, fpd:CTM68_02080, fpei:C4N17_03030

Subsystem: Histidine metabolism